One subsystem of Path2Models BMID000000142511, a genome-scale metabolic model of Escherichia coli (strain ATCC 9637 / CCM 2024 / DSM 1116 / NCIMB 8666 / NRRL B-766 / W): 29 reactions and 80 genes.
The model assigns no subsystems; reactions are grouped by the KEGG pathway of their KEGG reaction, so a group may be only a fragment of its pathway. Arrows are two-way because the pipeline did not curate directions.

1. Succinate:CoA ligase (ADP-forming), EC 6.2.1.4, 6.2.1.5
   ADP + phosphate + succinyl-CoA(5-) <-> CoA + succinate(2-) + ATP  (intracellular)
   Genes: WFL_03815 or WFL_03820

2. Succinate:(acceptor) oxidoreductase, EC 1.3.5.1, 1.3.99.1
   H(+) + succinate(2-) + FAD <-> H(+) + FADH2 + fumarate(2-)  (intracellular)
   Genes: WFL_03785 or WFL_03790 or WFL_03795 or WFL_03800 or WFL_21970 or WFL_21975 or WFL_21980 or WFL_21985

3. (S)-malate hydro-lyase (fumarate-forming), EC 4.2.1.2
   H2O + fumarate(2-) <-> (S)-malate  (intracellular)
   Genes: WFL_08700 or WFL_08705 or WFL_21805 or MetaCyc_GJE5_1773_MONOMER or MetaCyc_GJE5_1774_MONOMER or MetaCyc_GJE5_4469_MONOMER

4. (S)-malate:NAD+ oxidoreductase, EC 1.1.1.299, 1.1.1.37, 1.1.1.38
   H(+) + NADH(2-) + oxaloacetate <-> NAD(+) + (S)-malate  (intracellular)
   Genes: WFL_17135 or MetaCyc_GJE5_3494_MONOMER

5. succinyl-CoA:malate CoA-transferase, EC 2.8.3.-
   succinyl-CoA(5-) + (S)-malate <-> (S)-malyl-CoA + succinate(2-)  (intracellular)
   Genes: WFL_03815 or WFL_03820

6. (3S)-3-carboxy-3-hydroxypropanoyl-CoA glyoxylate-lyase (acetyl-CoA-forming), EC 4.1.3.24
   acetyl-CoA(4-) + glyoxylate <-> (S)-malyl-CoA  (intracellular)

7. (S)-3-Hydroxybutanoyl-CoA:NAD+ oxidoreductase, EC 1.1.1.157, 1.1.1.211, 1.1.1.35
   H(+) + NADH(2-) + acetoacetyl-CoA(4-) <-> (S)-3-hydroxybutanoyl-CoA(4-) + NAD(+)  (intracellular)
   Genes: WFL_12390 or WFL_20230 or WFL_07470

8. (S)-3-Hydroxybutanoyl-CoA hydro-lyase, EC 4.2.1.-, 4.2.1.116, 4.2.1.17, 4.2.1.55
   H2O + crotonoyl-CoA(4-) <-> (S)-3-hydroxybutanoyl-CoA(4-)  (intracellular)
   Genes: WFL_07460 or WFL_12390 or WFL_20230

9. 5-methyltetrahydrofolate:NAD+ oxidoreductase, EC 1.5.1.20
   H(+) + NADH(2-) + (6R)-5,10-methylenetetrahydrofolate <-> 5-methyltetrahydrofolate(2-) + NAD(+)  (intracellular)
   Genes: WFL_20965 or MetaCyc_GJE5_4288_MONOMER

10. isocitrate hydro-lyase (cis-aconitate-forming), EC 4.2.1.3
   H2O + cis-aconitate(3-) <-> isocitrate(3-)  (intracellular)
   Genes: WFL_00565 or WFL_04005 or WFL_06675

11. Isocitrate:NADP+ oxidoreductase (decarboxylating), EC 1.1.1.42
   CO(2) + 2-oxoglutarate + NADPH <-> NADP(+) + isocitrate(3-)  (intracellular)
   Genes: WFL_06080

12. 3-hydroxypropionate:NADP+ oxidoreductase, EC 1.1.1.-, 1.1.1.298
   H(+) + 3-oxopropanoate + NADPH <-> NADP(+) + 3-hydroxypropanoate  (intracellular)
   Genes: WFL_08205 or WFL_05455

13. 5,10-methylenetetrahydrofolate:NADP+ oxidoreductase, EC 1.5.1.5
   (6R)-5,10-methylenetetrahydrofolate + NADP(+) <-> (6R)-5,10-methenyltetrahydrofolate + NADPH  (intracellular)
   Genes: WFL_02975 or MetaCyc_GJE5_599_MONOMER

14. 5,10-Methenyltetrahydrofolate 5-hydrolase (decyclizing), EC 3.5.4.9, 6.3.4.3
   H2O + (6R)-5,10-methenyltetrahydrofolate <-> H(+) + 10-formyltetrahydrofolate(2-)  (intracellular)
   Genes: WFL_02975 or MetaCyc_GJE5_599_MONOMER

15. Formate:tetrahydrofolate ligase (ADP-forming), EC 3.5.4.9, 6.3.4.3
   ATP + formate + (6S)-5,6,7,8-tetrahydrofolate <-> 10-formyltetrahydrofolate(2-) + ADP + phosphate  (intracellular)
   Genes: WFL_09925 or WFL_13340 or WFL_21245 or MetaCyc_GJE5_599_MONOMER

16. formate:NADP+ oxidoreductase, EC 1.2.1.2, 1.2.1.43
   formate + NADP(+) <-> CO(2) + NADPH  (intracellular)
   Genes: WFL_07835 or WFL_07845 or WFL_07850 or WFL_20465 or WFL_20470 or WFL_20475 or WFL_20480 or WFL_21615 or WFL_21620

17. phosphate:oxaloacetate carboxy-lyase (adding phosphate;phosphoenolpyruvate-forming), EC 4.1.1.31
   H(+) + oxaloacetate + phosphate <-> CO(2) + H2O + phosphoenolpyruvate  (intracellular)
   Genes: WFL_21035 or WFL_17870

18. pyruvate:ferredoxin 2-oxidoreductase (CoA-acetylating), EC 1.2.7.-, 1.2.7.1
   H(+) + CO(2) + reduced ferredoxin + acetyl-CoA(4-) <-> CoA + oxidized ferredoxin + pyruvate  (intracellular)
   Genes: WFL_00545 or WFL_00550 or WFL_00555 or WFL_04285 or WFL_04925 or WFL_16535 or WFL_21010 or WFL_07380 or MetaCyc_GJE5_1508_MONOMER

19. 2-oxoglutarate:ferredoxin oxidoreductase (decarboxylating), EC 1.2.7.3
   2 H(+) + CO(2) + 2 reduced ferredoxin + succinyl-CoA(5-) <-> CoA + 2 oxidized ferredoxin + 2-oxoglutarate  (intracellular)
   Genes: WFL_00555 or WFL_03805 or WFL_03810

20. ATP:pyruvate,water phosphotransferase, EC 2.7.9.2
   H2O + pyruvate + ATP <-> 2 H(+) + AMP + phosphoenolpyruvate + phosphate  (intracellular)
   Genes: WFL_09165 or WFL_09030 or WFL_09955 or MetaCyc_GJE5_1868_MONOMER

21. citrate hydro-lyase (cis-aconitate-forming), EC 4.2.1.3, 4.2.1.4
   H2O + cis-aconitate(3-) <-> citrate  (intracellular)
   Genes: WFL_00565 or WFL_04005 or WFL_06675 or MetaCyc_GJE5_1367_MONOMER

22. acetyl-CoA:oxaloacetate C-acetyltransferase [(pro-S)-carboxymethyl-forming, ADP-phosphorylating], EC 2.3.3.8, 4.1.3.6
   CoA + citrate + ATP <-> acetyl-CoA(4-) + oxaloacetate + ADP + phosphate  (intracellular)
   Genes: WFL_03780 or WFL_03330 or WFL_03335 or WFL_03340

23. Acetate:CoA ligase (AMP-forming), EC 6.2.1.1
   diphosphate(3-) + AMP + acetyl-CoA(4-) <-> CoA + acetate + ATP  (intracellular)
   Genes: WFL_21565 or MetaCyc_GJE5_412_MONOMER or MetaCyc_GJE5_4422_MONOMER

24. ATP:acetate phosphotransferase, EC 2.7.2.1, 2.7.2.15
   acetyl phosphate(2-) + ADP <-> acetate + ATP  (intracellular)
   Genes: WFL_12165 or MetaCyc_GJE5_2481_MONOMER

25. Acetyl-CoA:acetyl-CoA C-acetyltransferase, EC 2.3.1.16, 2.3.1.9
   CoA + acetoacetyl-CoA(4-) <-> 2 acetyl-CoA(4-)  (intracellular)
   Genes: WFL_15075

26. acetyl-CoA:phosphate acetyltransferase, EC 2.3.1.8
   CoA + acetyl phosphate(2-) <-> acetyl-CoA(4-) + phosphate  (intracellular)
   Genes: WFL_12170 or WFL_13110 or MetaCyc_GJE5_2482_MONOMER

27. Acetyl-CoA:carbon-dioxide ligase (ADP-forming), EC 6.4.1.2
   H(+) + malonyl-CoA(5-) + ADP + phosphate <-> acetyl-CoA(4-) + ATP + bicarbonate  (intracellular)
   Genes: WFL_00895 or WFL_12265 or WFL_17230 or WFL_17235

28. (R)-Methylmalonyl-CoA CoA-carbonylmutase, EC 5.4.99.2
   succinyl-CoA(5-) <-> (R)-methylmalonyl-CoA(5-)  (intracellular)
   Genes: WFL_15485

29. 3-Hydroxypropionyl-CoA hydro-lyase, EC 4.2.1.116, 4.2.1.17
   H2O + acryloyl-CoA(4-) <-> 3-hydroxypropanoyl-CoA(4-)  (intracellular)
   Genes: WFL_07460 or WFL_12390 or WFL_20230

Subsystem: Carbon fixation pathways in prokaryotes